Burkholderia xenovorans LB400 SEED model (ModelSEED/ProjectNotebooks): Glutamine, Glutamate, Aspartate and Asparagine Biosynthesis
Organism: Paraburkholderia xenovorans LB400
7 reactions and 17 genes.

1. L-Asparagine amidohydrolase (rxn00342), EC 3.5.1.1
   H2O + L-Asparagine → NH3 + L-Aspartate  (cytosol)
   Genes: (peg.3479) or (peg.4640) or (peg.5029) or (peg.6458) or (peg.7795)

2. L-Aspartate:2-oxoglutarate aminotransferase (rxn00260), EC 2.6.1.1
   2-Oxoglutarate + L-Aspartate ⇌ L-Glutamate + Oxaloacetate  (cytosol)
   Genes: (peg.160) or (peg.4764) or (peg.5081) or (peg.7057) or (peg.7625)

3. L-Glutamate:ammonia ligase (ADP-forming) (rxn00187), EC 6.3.1.2
   ATP + NH3 + L-Glutamate → ADP + Phosphate + L-Glutamine + H+  (cytosol)
   Genes: peg.5626

4. L-Glutamine amidohydrolase (rxn00189), EC 3.5.1.2
   H2O + L-Glutamine → NH3 + L-Glutamate  (cytosol)
   Genes: peg.1227

5. L-Glutamate racemase (rxn00193), EC 5.1.1.3
   L-Glutamate ⇌ D-Glutamate  (cytosol)
   Genes: peg.7906

6. L-Glutamate:NAD+ oxidoreductase (deaminating) (rxn00182), EC 1.4.1.2
   H2O + NAD + L-Glutamate ⇌ NADH + NH3 + 2-Oxoglutarate + H+  (cytosol)
   Genes: peg.8530

7. L-Glutamate:NADP+ oxidoreductase (transaminating) (rxn00085), EC 1.4.1.13
   NADP + 2 L-Glutamate ⇌ NADPH + 2-Oxoglutarate + L-Glutamine + H+  (cytosol)
   Genes: (peg.668 and peg.669) or (peg.669 and peg.7404)

Genes: peg.1227, peg.5626, peg.7906, peg.8530, peg.160, peg.4764, peg.5081, peg.7057, peg.7625, peg.3479, peg.4640, peg.5029, peg.6458, peg.7795, peg.668, peg.669, peg.7404